Aminoacyl-tRNA biosynthesis in Toxoplasma gondii ME49
Subsystem of model_Tgondii_diamond (BioSystemsUM/merlinv4_paper), a genome-scale metabolic model of Toxoplasma gondii ME49. It holds 20 reactions and 43 genes.

- ATP + L-Phenylalanine + tRNA(Phe) <=> Diphosphate + AMP + L-Phenylalanyl-tRNA(Phe) in the inside. ATP + L-Phenylalanine + tRNA(Phe) <=> AMP + Diphosphate + L-Phenylalanyl-tRNA(Phe) (EC 6.1.1.20), encoded by TGME49_210750 or TGME49_306960 or TGME49_234505. KEGG R03660.
- tRNA(Gln) + ATP + L-Glutamine <=> Diphosphate + AMP + Glutaminyl-tRNA in the inside. ATP + L-Glutamine + tRNA(Gln) <=> AMP + Diphosphate + Glutaminyl-tRNA (EC 6.1.1.18), encoded by TGME49_217460. KEGG R03652.
- ATP + L-Alanine + tRNA(Ala) <=> Diphosphate + AMP + L-Alanyl-tRNA in the inside. ATP + L-Alanine + tRNA(Ala) <=> AMP + Diphosphate + L-Alanyl-tRNA (EC 6.1.1.7), encoded by TGME49_219540. KEGG R03038.
- ATP + L-Proline + tRNA(Pro) <=> Diphosphate + AMP + L-Prolyl-tRNA(Pro) in the inside. ATP + L-Proline + tRNA(Pro) <=> AMP + Diphosphate + L-Prolyl-tRNA(Pro) (EC 6.1.1.15), encoded by TGME49_219850 or POLR2H. KEGG R03661.
- tRNA(Ser) + ATP + L-Serine <=> Diphosphate + AMP + L-Seryl-tRNA(Ser) in the inside. ATP + L-Serine + tRNA(Ser) <=> AMP + Diphosphate + L-Seryl-tRNA(Ser) (EC 6.1.1.11), encoded by TGME49_271625 or TGME49_251690. KEGG R03662.
- L-Glutamate + ATP + tRNA(Glu) <=> Diphosphate + L-Glutamyl-tRNA(Glu) + AMP in the inside. tRNA(Glu) + L-Glutamate + ATP <=> L-Glutamyl-tRNA(Glu) + Diphosphate + AMP (EC 6.1.1.17, 6.1.1.24), encoded by TGME49_241870 or TGME49_263870. KEGG R05578.
- L-Arginine + ATP + tRNA(Arg) <=> Diphosphate + AMP + L-Arginyl-tRNA(Arg) in the inside. ATP + L-Arginine + tRNA(Arg) <=> AMP + Diphosphate + L-Arginyl-tRNA(Arg) (EC 6.1.1.19), encoded by TGME49_285840 or TGME49_210840 or TGME49_233860 or TGME49_270690. KEGG R03646.
- L-Aspartate + tRNA(Asp) + ATP <=> Diphosphate + AMP + L-Aspartyl-tRNA(Asp) in the inside. tRNA(Asp) + L-Aspartate + ATP <=> L-Aspartyl-tRNA(Asp) + Diphosphate + AMP (EC 6.1.1.12, 6.1.1.23), encoded by TGME49_202530. KEGG R05577.
- L-Methionine + ATP + tRNA(Met) <=> Diphosphate + L-Methionyl-tRNA + AMP in the inside. ATP + L-Methionine + tRNA(Met) <=> AMP + Diphosphate + L-Methionyl-tRNA (EC 6.1.1.10), encoded by TGME49_223140 or TGME49_286180 or TGME49_289300. KEGG R03659.
- ATP + L-Lysine + tRNA(Lys) <=> Diphosphate + AMP + L-Lysyl-tRNA in the inside. ATP + L-Lysine + tRNA(Lys) <=> AMP + Diphosphate + L-Lysyl-tRNA (EC 6.1.1.6), encoded by TGME49_205710 or TGME49_220350. KEGG R03658.
- tRNA(Leu) + ATP + L-Leucine <=> Diphosphate + AMP + L-Leucyl-tRNA in the inside. ATP + L-Leucine + tRNA(Leu) <=> AMP + Diphosphate + L-Leucyl-tRNA (EC 6.1.1.4), encoded by TGME49_292080 or TGME49_266730 or TGME49_266740. KEGG R03657.
- tRNA(Ile) + ATP + L-Isoleucine <=> Diphosphate + AMP + L-Isoleucyl-tRNA(Ile) in the inside. ATP + L-Isoleucine + tRNA(Ile) <=> AMP + Diphosphate + L-Isoleucyl-tRNA(Ile) (EC 6.1.1.5), encoded by TGME49_328600 or TGME49_207640 or TGME49_277030. KEGG R03656.
- L-Asparagine + tRNA(Asn) + ATP <=> Diphosphate + AMP + L-Asparaginyl-tRNA(Asn) in the inside. ATP + L-Asparagine + tRNA(Asn) <=> AMP + Diphosphate + L-Asparaginyl-tRNA(Asn) (EC 6.1.1.22), encoded by TGME49_270800 or TGME49_270510. KEGG R03648.
- tRNA(His) + ATP + L-Histidine <=> Diphosphate + L-Histidyl-tRNA(His) + AMP in the inside. ATP + L-Histidine + tRNA(His) <=> AMP + Diphosphate + L-Histidyl-tRNA(His) (EC 6.1.1.21), encoded by TGME49_295050 or TGME49_280600. KEGG R03655.
- L-Threonine + tRNA(Thr) + ATP <=> Diphosphate + AMP + L-Threonyl-tRNA(Thr) in the inside. ATP + L-Threonine + tRNA(Thr) <=> AMP + Diphosphate + L-Threonyl-tRNA(Thr) (EC 6.1.1.3), encoded by TGME49_219430 or TGME49_300260. KEGG R03663.
- Glycine + ATP + tRNA(Gly) <=> Diphosphate + AMP + Glycyl-tRNA(Gly) in the inside. ATP + Glycine + tRNA(Gly) <=> AMP + Diphosphate + Glycyl-tRNA(Gly) (EC 6.1.1.14), encoded by TGME49_254200 or TGME49_256990. KEGG R03654.
- tRNA(Trp) + ATP + L-Tryptophan <=> Diphosphate + AMP + L-Tryptophanyl-tRNA(Trp) in the inside. ATP + L-Tryptophan + tRNA(Trp) <=> AMP + Diphosphate + L-Tryptophanyl-tRNA(Trp) (EC 6.1.1.2), encoded by TGME49_254110 or TGME49_324800 or TGME49_288360. KEGG R03664.
- L-Tyrosine + ATP + tRNA(Tyr) <=> Diphosphate + AMP + L-Tyrosyl-tRNA(Tyr) in the inside. ATP + L-Tyrosine + tRNA(Tyr) <=> AMP + Diphosphate + L-Tyrosyl-tRNA(Tyr) (EC 6.1.1.1), encoded by TGME49_251880 or TGME49_273410. KEGG R02918.
- ATP + tRNA(Val) + L-Valine <=> Diphosphate + AMP + L-Valyl-tRNA(Val) in the inside. ATP + L-Valine + tRNA(Val) <=> AMP + Diphosphate + L-Valyl-tRNA(Val) (EC 6.1.1.9), encoded by TGME49_216500 or TGME49_253290. KEGG R03665.
- tRNA(Cys) + ATP + L-Cysteine <=> Diphosphate + AMP + L-Cysteinyl-tRNA(Cys) in the inside. ATP + L-Cysteine + tRNA(Cys) <=> AMP + Diphosphate + L-Cysteinyl-tRNA(Cys) (EC 6.1.1.16), encoded by TGME49_299810. KEGG R03650.